# Butanoate metabolism - Halomonas sp. A40-4
KEGG pathway hspe00650
Organism: Halomonas sp. A40-4 (Prokaryotes > Bacteria > other Gammaproteobacteria > Halomonas)
Projected from a reference pathway through KEGG orthologs, so not all of it need apply to this organism.
Only part of this genome's gene assignments is listed here.
Class: Metabolism > Carbohydrate metabolism

Reactions
  4-Aminobutanoate <=> Succinate semialdehyde. 4-Aminobutanoate + 2-Oxoglutarate <=> Succinate semialdehyde + L-Glutamate (R01648, EC 2.6.1.19). Catalysed by 4-aminobutyrate aminotransferase / (S)-3-amino-2-methylpropionate transaminase / 5-aminovalerate transaminase: gabT (IT895_03295).
  Succinate <=> Fumarate. Quinone + Succinate <=> Hydroquinone + Fumarate (R02164, EC 1.3.5.1). Catalysed by succinate dehydrogenase cytochrome b subunit: sdhC (IT895_06045); succinate dehydrogenase membrane anchor subunit: sdhD (IT895_06050).
  (R)-Malate <=> Pyruvate. (R)-Malate + NAD+ <=> Pyruvate + CO2 + NADH + H+ (R00215, EC 1.1.1.83). Catalysed by tartrate dehydrogenase/decarboxylase / D-malate dehydrogenase: IT895_04760.
  Pyruvate => (S)-2-Acetolactate. (S)-2-Acetolactate + CO2 <=> 2 Pyruvate (R00226, EC 2.2.1.6). Catalysed by acetolactate synthase I/III small subunit: ilvN (IT895_15735).
  (R)-Acetoin <=> (R,R)-Butane-2,3-diol. (R,R)-Butane-2,3-diol + NAD+ <=> (R)-Acetoin + NADH + H+ (R02946, EC 1.1.1.4). Catalysed by meso-butanediol dehydrogenase / (S,S)-butanediol dehydrogenase / diacetyl reductase: IT895_07245.
  Diacetyl => (R)-Acetoin. (R)-Acetoin + NAD+ <=> Diacetyl + NADH + H+ (R02855, EC 1.1.1.303). Catalysed by meso-butanediol dehydrogenase / (S,S)-butanediol dehydrogenase / diacetyl reductase: IT895_07245.
  Diacetyl => (S)-Acetoin. Diacetyl + NADH + H+ <=> (S)-Acetoin + NAD+ (R09078, EC 1.1.1.304). Catalysed by meso-butanediol dehydrogenase / (S,S)-butanediol dehydrogenase / diacetyl reductase: IT895_07245.
  (S)-Acetoin <=> (S,S)-Butane-2,3-diol. (S,S)-Butane-2,3-diol + NAD+ <=> (S)-Acetoin + NADH + H+ (R03707, EC 1.1.1.76). Catalysed by meso-butanediol dehydrogenase / (S,S)-butanediol dehydrogenase / diacetyl reductase: IT895_07245.
  Crotonoyl-CoA => Butanoyl-CoA. Butanoyl-CoA + NAD+ <=> Crotonoyl-CoA + NADH + H+ (R01171, EC 1.3.1.44). Catalysed by enoyl-[acyl-carrier protein] reductase / trans-2-enoyl-CoA reductase (NAD+): IT895_04320.
  Crotonoyl-CoA <=> (S)-3-Hydroxybutanoyl-CoA. (S)-3-Hydroxybutanoyl-CoA <=> Crotonoyl-CoA + H2O (R03026, EC 4.2.1.17). Catalysed by 3-hydroxyacyl-CoA dehydrogenase / enoyl-CoA hydratase / 3-hydroxybutyryl-CoA epimerase / enoyl-CoA isomerase: fadB (IT895_07015).
  (S)-3-Hydroxybutanoyl-CoA <=> Acetoacetyl-CoA. (S)-3-Hydroxybutanoyl-CoA + NAD+ <=> Acetoacetyl-CoA + NADH + H+ (R01975, EC 1.1.1.35). Catalysed by 3-hydroxyacyl-CoA dehydrogenase / enoyl-CoA hydratase / 3-hydroxybutyryl-CoA epimerase / enoyl-CoA isomerase: fadB.
  (S)-3-Hydroxybutanoyl-CoA <=> (R)-3-Hydroxybutanoyl-CoA (R03276, EC 5.1.2.3). Catalysed by 3-hydroxyacyl-CoA dehydrogenase / enoyl-CoA hydratase / 3-hydroxybutyryl-CoA epimerase / enoyl-CoA isomerase: fadB.
  meso-2,3-Butanediol <=> (R)-Acetoin. meso-2,3-Butanediol + NAD+ <=> (R)-Acetoin + NADH + H+ (R10505, EC 1.1.1.-). Catalysed by meso-butanediol dehydrogenase / (S,S)-butanediol dehydrogenase / diacetyl reductase: IT895_07245.
